Path2Models BMID000000141816: Glycine, serine and threonine metabolism
Organism: Streptococcus suis (strain P1/7)
26 reactions and 41 genes.
The model assigns no subsystems; reactions are grouped by the KEGG pathway of their KEGG reaction, so a group may be only a fragment of its pathway. Arrows are two-way because the pipeline did not curate directions.

1. ATP:L-aspartate 4-phosphotransferase, EC 2.7.2.4
   ATP + L-aspartate(1-) <=> 4-phosphonato-L-aspartic acid(2-) + ADP  (intracellular)
   Genes: SSU1611 or MetaCyc_GJDS_1661_MONOMER
   KEGG R00480

2. L-Aspartate-4-semialdehyde:NADP+ oxidoreductase (phosphorylating), EC 1.2.1.11
   H(+) + 4-phosphonato-L-aspartic acid(2-) + NADPH <=> L-aspartate 4-semialdehyde + NADP(+) + phosphate  (intracellular)
   Genes: SSU0671 or MetaCyc_GJDS_719_MONOMER
   KEGG R02291

3. L-Homoserine:NAD+ oxidoreductase, EC 1.1.1.3
   H(+) + NADH(2-) + L-aspartate 4-semialdehyde <=> L-homoserine zwitterion + NAD(+)  (intracellular)
   Genes: SSU0747
   KEGG R01773

4. ATP:L-homoserine O-phosphotransferase, EC 2.7.1.39
   H(+) + O-phosphonato-L-homoserine(2-) + ADP <=> ATP + L-homoserine zwitterion  (intracellular)
   Genes: SSU0748 or MetaCyc_GJDS_801_MONOMER
   KEGG R01771

5. L-homoserine:NADP+ oxidoreductase, EC 1.1.1.3
   H(+) + L-aspartate 4-semialdehyde + NADPH <=> L-homoserine zwitterion + NADP(+)  (intracellular)
   Genes: SSU0747 or MetaCyc_GJDS_800_MONOMER
   KEGG R01775

6. D-Glycerate:NADP+ 2-oxidoreductase, EC 1.1.1.79, 1.1.1.81, 1.1.1.92
   H(+) + 3-hydroxypyruvate + NADPH <=> D-glycerate + NADP(+)  (intracellular)
   Genes: MetaCyc_GJDS_674_MONOMER
   KEGG R01392

7. ATP:(R)-glycerate 3-phosphotransferase, EC 2.7.1.31
   H(+) + 3-phospho-D-glycerate + ADP <=> D-glycerate + ATP  (intracellular)
   Genes: SSU1322 or MetaCyc_GJDS_1371_MONOMER
   KEGG R01514

8. ATP:(R)-glycerate 2-phosphotransferase, EC 2.7.1.165, 2.7.1.31
   H(+) + 2-phospho-D-glycerate + ADP <=> D-glycerate + ATP  (intracellular)
   Genes: MetaCyc_GJDS_1371_MONOMER
   KEGG R08572

9. 3-Phospho-D-glycerate:NAD+ 2-oxidoreductase, EC 1.1.1.95
   H(+) + NADH(2-) + 3-phospho-hydroxypyruvate <=> 3-phospho-D-glycerate + NAD(+)  (intracellular)
   Genes: SSU0623 or MetaCyc_GJDS_674_MONOMER
   KEGG R01513

10. 2-Phospho-D-glycerate 2,3-phosphomutase, EC 5.4.2.1, 5.4.2.4
   3-phospho-D-glycerate <=> 2-phospho-D-glycerate  (intracellular)
   Genes: SSU0277 or SSU0471 or SSU1451 or MetaCyc_GJDS_313_MONOMER or MetaCyc_GJDS_526_MONOMER or MetaCyc_GJDS_1500_MONOMER or MetaCyc_GJDS_1873_MONOMER
   KEGG R01518

11. dihydrolipoylprotein:NAD+ oxidoreductase, EC 1.8.1.4
   H(+) + NADH(2-) + lipoylprotein <=> dihydrolipoylprotein + NAD(+)  (intracellular)
   Genes: SSU1634
   KEGG R03815

12. S-aminomethyldihydrolipoylprotein:(6S)-tetrahydrofolate aminomethyltransferase (ammonia-forming), EC 2.1.2.10
   NH4(+) + dihydrolipoylprotein + (6R)-5,10-methylenetetrahydrofolate <=> (6S)-5,6,7,8-tetrahydrofolate + S(8)-aminomethyldihydrolipoylprotein  (intracellular)
   Genes: SSU0794
   KEGG R04125

13. 5,10-Methylenetetrahydrofolate:glycine hydroxymethyltransferase, EC 2.1.2.1
   (6R)-5,10-methylenetetrahydrofolate + H2O + glycine <=> L-serine + (6S)-5,6,7,8-tetrahydrofolate  (intracellular)
   Genes: SSU0794 or MetaCyc_GJDS_773_MONOMER or MetaCyc_GJDS_846_MONOMER
   KEGG R00945

14. O-phospho-L-serine phosphohydrolase, EC 3.1.3.2, 3.1.3.26, 3.1.3.3, 3.1.3.8
   H2O + O-phospho-L-serine <=> L-serine + phosphate  (intracellular)
   Genes: SSU1325 or MetaCyc_GJDS_1374_MONOMER
   KEGG R00582

15. L-serine ammonia-lyase, EC 4.2.1.13, 4.3.1.15, 4.3.1.17, 4.3.1.19
   NH4(+) + pyruvate <=> L-serine  (intracellular)
   Genes: SSU1948 or SSU1949 or SSU1679 or MetaCyc_GJDS_2001_MONOMER or MetaCyc_GJDS_2002_MONOMER
   KEGG R00220

16. L-Serine:glyoxylate aminotransferase, EC 2.6.1.45
   L-serine + glyoxylate <=> glycine + 3-hydroxypyruvate  (intracellular)
   Genes: SSU0794
   KEGG R00588

17. L-Allothreonine acetaldehyde-lyase, EC 4.1.2.48, 4.1.2.49, 4.1.2.5
   glycine + acetaldehyde <=> L-allothreonine zwitterion  (intracellular)
   Genes: SSU0722
   KEGG R06171

18. L-threonine acetaldehyde-lyase (glycine-forming), EC 4.1.2.48, 4.1.2.5
   glycine + acetaldehyde <=> L-threonine zwitterion  (intracellular)
   Genes: SSU0722 or MetaCyc_GJDS_773_MONOMER
   KEGG R00751

19. L-threonine ammonia-lyase (2-oxobutanoate-forming), EC 4.3.1.19
   NH4(+) + 2-oxobutanoate <=> L-threonine zwitterion  (intracellular)
   Genes: SSU1679 or MetaCyc_GJDS_1729_MONOMER or MetaCyc_GJDS_2001_MONOMER or MetaCyc_GJDS_2002_MONOMER
   KEGG R00996

20. O-phospho-L-homoserine phosphate-lyase (adding water;L-threonine-forming), EC 4.2.3.1, 4.2.99.2
   O-phosphonato-L-homoserine(2-) + H2O <=> L-threonine zwitterion + phosphate  (intracellular)
   Genes: SSU0262 or MetaCyc_GJDS_298_MONOMER
   KEGG R01466

21. L-threonine:NAD+ oxidoreductase, EC 1.1.1.103
   2 H(+) + NADH(2-) + L-2-amino-3-oxobutanoate <=> L-threonine zwitterion + NAD(+)  (intracellular)
   Genes: MetaCyc_GJDS_296_MONOMER
   KEGG R01465

22. L-serine hydro-lyase (adding homocysteine; L-cystathionine-forming), EC 4.2.1.22
   H2O + L-cystathionine dizwitterion <=> homocysteine zwitterion + L-serine  (intracellular)
   Genes: MetaCyc_GJDS_432_MONOMER
   KEGG R01290

23. Trimethylaminoacetate:L-homosysteine S-methyltransferase, EC 2.1.1.5
   homocysteine zwitterion + betaine <=> N,N-dimethylglycine zwitterion + L-methionine zwitterion  (intracellular)
   Genes: SSU1579 or SSU1813
   KEGG R02821

24. 3-Phosphoserine:2-oxoglutarate aminotransferase, EC 2.6.1.52
   2-oxoglutarate + O-phospho-L-serine <=> 3-phospho-hydroxypyruvate + L-glutamate  (intracellular)
   Genes: SSU0621 or MetaCyc_GJDS_672_MONOMER
   KEGG R04173

25. L-cystathionine cysteine-lyase (deaminating; 2-oxobutanoate-forming), EC 4.4.1.1
   H2O + L-cystathionine dizwitterion <=> NH4(+) + 2-oxobutanoate + L-cysteine zwitterion  (intracellular)
   Genes: MetaCyc_GJDS_776_MONOMER
   KEGG R01001

26. aminoacetone:oxygen oxidoreductase(deaminating), EC 1.4.3.21, 1.4.3.4
   NH4(+) + hydrogen peroxide + methylglyoxal <=> ammonioacetone + H2O + dioxygen  (intracellular)
   KEGG R02529

Genes: SSU0277, SSU0471, SSU1451, MetaCyc_GJDS_313_MONOMER, MetaCyc_GJDS_526_MONOMER, MetaCyc_GJDS_1500_MONOMER, MetaCyc_GJDS_1873_MONOMER, SSU1322, MetaCyc_GJDS_1371_MONOMER, SSU0623, MetaCyc_GJDS_674_MONOMER, SSU0722, SSU1611, MetaCyc_GJDS_1661_MONOMER, SSU0621, MetaCyc_GJDS_672_MONOMER, SSU1325, MetaCyc_GJDS_1374_MONOMER, SSU0794, MetaCyc_GJDS_773_MONOMER, MetaCyc_GJDS_846_MONOMER, SSU1679, MetaCyc_GJDS_1729_MONOMER, MetaCyc_GJDS_2001_MONOMER, MetaCyc_GJDS_2002_MONOMER, SSU0262, MetaCyc_GJDS_298_MONOMER, SSU0671, MetaCyc_GJDS_719_MONOMER, SSU1948, SSU1949, SSU0748, MetaCyc_GJDS_801_MONOMER, SSU0747, MetaCyc_GJDS_800_MONOMER, SSU1634, SSU1579, SSU1813, MetaCyc_GJDS_432_MONOMER, MetaCyc_GJDS_296_MONOMER, MetaCyc_GJDS_776_MONOMER